One subsystem of AGORA2 Streptococcus mutans TCI 169, a genome-scale metabolic model of Streptococcus mutans TCI 169, version 2.01: 6 reactions and 6 genes.

1. ATP:1D-Myo-Inositol-1, 3, 4, 6-Tetrakisphosphate 5-Phosphotransferase, EC 2.7.1.140
   ATP + myo-inositol 1,3,4,6-tetrakisphosphate(8-) => ADP + proton + myo-inositol 1,3,4,5,6-pentakisphosphate(10-)  (cytosol)
   Genes: K91_RS0100550 or WP_002278302.1 or K91_RS0106770
   Rhea 12720; KEGG R03478

2. myo-Inositol-hexakisphosphate 6-phosphohydrolase
   Water + myo-inositol hexakisphosphate(12-) <=> myo-inositol 1,3,4,5,6-pentakisphosphate(10-) + hydrogenphosphate  (cytosol)
   Genes: K91_RS0105770

3. Myo-Inositol 1-Phosphatase, EC 3.1.3.25
   Water + 1D-myo-inositol 1-phosphate(2-) => myo-inositol + hydrogenphosphate  (cytosol)
   Genes: K91_RS0105155
   Rhea 27673; KEGG R01185; MetaNetX MNXR101570

4. Myo-Inositol 3-Phosphatase, EC 3.1.3.25
   Water + 1D-myo-inositol 3-phosphate(2-) => myo-inositol + hydrogenphosphate  (cytosol)
   Genes: K91_RS0105155
   Rhea 30742; KEGG R01187; MetaNetX MNXR101574

5. Myo-Inositol 4-Phosphatase, EC 3.1.3.25
   Water + 1D-myo-inositol 4-phosphate(2-) => myo-inositol + hydrogenphosphate  (cytosol)
   Genes: K91_RS0105155
   Rhea 30738; KEGG R01186; MetaNetX MNXR101579

6. ATP:1-phosphatidyl-1D-myo-inositol-4-phosphate 5-phosphotransferase
   ATP + 1-phosphatidyl-1D-myo-inositol 4-phosphate(3-) <=> ADP + proton + phosphatidylinositol 4,5-bisphosphate  (cytosol)
   Genes: WP_019805646.1

Genes: K91_RS0100550, WP_002278302.1, K91_RS0106770, K91_RS0105155, K91_RS0105770, WP_019805646.1

Subsystem: Inositol phosphate metabolism